One subsystem of AGORA2 Cutibacterium acnes HL046PA1, a genome-scale metabolic model of Cutibacterium acnes HL046PA1, version 2.01: 10 reactions and 12 genes.

- 2 ATP + L-glutamine + H2O + Bicarbonate -> 2 ADP + Carbamoyl phosphate + L-glutamate + 2 H+ + phosphate in the cytosol. Carbamoyl-Phosphate Synthase (Glutamine-Hydrolysing) (EC 6.3.5.5), encoded by 765094.3.1513_1.peg or 765094.3.1514_4.peg.
- L-aspartate + Carbamoyl phosphate -> N-Carbamoyl-L-aspartate + H+ + phosphate in the cytosol. aspartate carbamoyltransferase (EC 2.1.3.2), encoded by 765094.3.1516_5.peg.
- (S)-dihydroorotate + H2O <-> N-Carbamoyl-L-aspartate + H+ in the cytosol. Dihydroorotase (EC 3.5.2.3), encoded by 765094.3.1515_6.peg.
- ATP + L-glutamine + H2O + UTP -> ADP + CTP + L-glutamate + 2 H+ + phosphate in the cytosol. CTP Synthase (Glutamine) (EC 6.3.4.2), encoded by 765094.3.1093_19.peg.
- Orotate + 5-Phospho-alpha-D-ribose 1-diphosphate -> Orotidine 5-phosphate + Diphosphate in the cytosol. Orotidine-5-phosphate pyrophosphate phosphoribosyltransferase (EC 2.4.2.10), encoded by 765094.3.1509_13.peg.
- H+ + Orotidine 5-phosphate -> CO2 + UMP in the cytosol. Orotidine-5-Phosphate Decarboxylase (EC 4.1.1.23), encoded by 765094.3.1510_14.peg.
- ATP + Uridine -> ADP + H+ + UMP in the cytosol. Uridine Kinase (ATP:Uridine) (EC 2.7.1.213, 2.7.1.48), encoded by WP_002515978.1.
- GTP + Uridine -> GDP + H+ + UMP in the cytosol. uridine kinase (GTP:Uridine) (EC 2.7.1.48), encoded by WP_002515978.1.
- ITP(3-) + Uridine -> H+ + IDP(3-) + UMP in the cytosol. uridine kinase (ITP:Uridine) (EC 2.7.1.48), encoded by WP_002515978.1.
- alpha-D-Ribose 5-phosphate + uracil <-> H2O + Pseudouridine 5-phosphate in the cytosol. yUMP synthetase (EC 4.2.1.70), encoded by (HMPREF9592_RS01535 and HMPREF9592_RS00685) or (HMPREF9592_RS03060 and unknown gene and HMPREF9592_RS05975 and unknown genes.

Subsystem: Pyrimidine synthesis